1491.662 (emmamglass/PATHGENN): Vitamin B6 metabolism
Organism: Clostridium botulinum
6 reactions and 5 genes.
The model file names no subsystems; reactions are grouped by the subsystem or pathway that their identifiers have in BiGG, VMH, KEGG or MetaCyc, so a group may be only a fragment of its pathway.
The model names genes by KEGG entries, such as cbl:CLK_0421. These are probably homologs, not this organism's own genes.

reaction | equation | compartment | EC | gene rule | PMID
rxn03446_c: O-Phospho-4-hydroxy-L-threonine phospho-lyase (adding water) | 4-(Phosphonooxy)-threonine + H2O → 4-Hydroxy-L-threonine + Phosphate | cytosol | 4.2.3.1 | cbl:CLK_0421 or cbj:H04402_01710 | -
rxn38691_c: Rxnbwi-11.D | Pyridoxal + ATP ⇌ Pyridoxal phosphate + ADP + H+ | cytosol | 2.7.1.35 | cbf:CLI_1486 | -
rxn38692_c: 2.7.1.35 (Plastidal) | Pyridoxol + ATP ⇌ Pyridoxine phosphate + ADP + H+ | cytosol | 2.7.1.-, 2.7.1.35 | cbf:CLI_1486 | -
rxn38694_c: 2.7.1.35 (Plastidal) | PM + ATP ⇌ Pyridoxamine phosphate + ADP + H+ | cytosol | 2.7.1.35 | cbf:CLI_1486 | -
rxn03951_c: NAD-dependent threonine 4-phosphate dehydrogenase | NAD + 4-(Phosphonooxy)-threonine ⇌ 2-Amino-3-oxo-4-phosphonooxybutyrate + NADH + H+ | cytosol | 1.1.1.262 | rhj:HZY79_12550 or rhk:Kim5_PC00514 | -
rxn05116_c: rxn05116 | H+ + 2-Amino-3-oxo-4-phosphonooxybutyrate → 3-Amino-2-oxopropyl phosphate + CO2 | cytosol | - | rhj:HZY79_12550 or rhk:Kim5_PC00514 | -